One subsystem of SR_LR_Cellulose (itsamit/BovineGut), a genome-scale metabolic model of an organism or community that the file does not name: 22 reactions and 13 genes.
The model file names no subsystems; reactions are grouped by the subsystem or pathway that their identifiers have in BiGG, VMH, KEGG or MetaCyc, so a group may be only a fragment of its pathway.

1. 2,3-Dihydroxy-3-methylbutanoate hydro-lyase, EC 4.2.1.9
   2,3-Dihydroxy-isovalerate -> 3-Methyl-2-oxobutanoate + H2O  (c0sr)
   Genes: fig|6666666.1104745.peg.2449

2. 5 10 Methylenetetrahydrofolate 3 methyl 2 oxobutanoate hydroxymethyltransferase, EC 2.1.2.11
   H2O + 3-Methyl-2-oxobutanoate + 5-10-Methylenetetrahydrofolate <-> Tetrahydrofolate + 2-Dehydropantoate  (c0sr)
   Genes: fig|6666666.1104745.peg.1618 or fig|6666666.1104745.peg.1963

3. Pantoate NADP plus 2 oxidoreductase, EC 1.1.1.169
   Pantoate + NADP <-> 2-Dehydropantoate + NADPH + H+  (c0sr)
   Genes: fig|6666666.1104745.peg.1599 or fig|6666666.1104745.peg.1599

4. ATP:pantothenate 4'-phosphotransferase, EC 2.7.1.33
   ATP + PAN <-> ADP + H+ + 4-phosphopantothenate  (c0sr)
   Genes: fig|6666666.1104745.peg.1162

5. 4 Phosphopantothenate L cysteine ligase, EC 6.3.2.5
   CTP + L-Cysteine + 4-phosphopantothenate -> (R)-4'-Phosphopantothenoyl-L-cysteine + PPi + CMP + 2 H+  (c0sr)
   Genes: fig|6666666.1104745.peg.630

6. N-[(R)-4'-Phosphopantothenoyl]-L-cysteine carboxy-lyase, EC 4.1.1.36
   H+ + (R)-4'-Phosphopantothenoyl-L-cysteine -> CO2 + Phosphopantetheine  (c0sr)
   Genes: (fig|6666666.1104745.peg.630) and (fig|6666666.1104745.peg.630)

7. ATP:pantetheine-4'-phosphate adenylyltransferase, EC 2.7.7.3
   Phosphopantetheine + ATP <-> PPi + Dephospho-CoA  (c0sr)
   Genes: fig|6666666.1104745.peg.1376

8. ATP:dephospho-CoA 3'-phosphotransferase, EC 2.7.1.24
   Dephospho-CoA + ATP -> ADP + CoA + H+  (c0sr)
   Genes: fig|6666666.1104745.peg.914

9. 4 Phosphopantothenate L cysteine ligase, EC 6.3.2.5, 6.3.2.51
   ATP + L-Cysteine + 4-phosphopantothenate -> PPi + AMP + 2 H+ + (R)-4'-Phosphopantothenoyl-L-cysteine  (c0sr)
   Genes: fig|6666666.1104745.peg.630

10. CoA:apo-[acyl-carrier-protein] pantetheinephosphotransferase, EC 2.7.8.-, 2.7.8.7
   apo-ACP + CoA -> ACP + Adenosine 3-5-bisphosphate  (c0sr)
   Genes: unknown gene

11. ATP:pantothenate 4'-phosphotransferase, EC 2.7.1.33
   PAN + ATP <-> ADP + H+ + 4-phosphopantothenate  (c0lr)
   Genes: fig|6666666.1104740.peg.2191 or fig|6666666.1104740.peg.2191

12. 4 Phosphopantothenate L cysteine ligase, EC 6.3.2.5
   CTP + L-Cysteine + 4-phosphopantothenate -> (R)-4'-Phosphopantothenoyl-L-cysteine + PPi + CMP + 2 H+  (c0lr)
   Genes: fig|6666666.1104740.peg.898

13. ATP:pantothenate 4'-phosphotransferase, EC 2.7.1.33
   N-Pantothenoylcysteine + ATP <-> ADP + H+ + (R)-4'-Phosphopantothenoyl-L-cysteine  (c0lr)
   Genes: fig|6666666.1104740.peg.2191

14. N-[(R)-4'-Phosphopantothenoyl]-L-cysteine carboxy-lyase, EC 4.1.1.36
   H+ + (R)-4'-Phosphopantothenoyl-L-cysteine -> CO2 + Phosphopantetheine  (c0lr)
   Genes: (fig|6666666.1104740.peg.898) and (fig|6666666.1104740.peg.898)

15. ATP:pantetheine-4'-phosphate adenylyltransferase, EC 2.7.7.3
   Phosphopantetheine + ATP <-> PPi + Dephospho-CoA  (c0lr)
   Genes: fig|6666666.1104740.peg.1819

16. ATP:dephospho-CoA 3'-phosphotransferase, EC 2.7.1.24
   Dephospho-CoA + ATP -> ADP + CoA + H+  (c0lr)
   Genes: fig|6666666.1104740.peg.1062

17. ATP:pantothenate 4'-phosphotransferase, EC 2.7.1.33, 2.7.1.34
   Pantetheine + ATP <-> ADP + H+ + Phosphopantetheine  (c0lr)
   Genes: fig|6666666.1104740.peg.2191

18. [Acyl-carrier-protein] 4'-pantetheine-phosphohydrolase, EC 3.1.4.14
   H2O + ACP <-> 2 H+ + Phosphopantetheine + apo-ACP  (c0lr)

19. CoA:apo-[acyl-carrier-protein] pantetheinephosphotransferase, EC 2.7.8.-, 2.7.8.7
   apo-ACP + CoA -> Adenosine 3-5-bisphosphate + ACP  (c0lr)
   Genes: unknown gene

20. 4 Phosphopantothenate L cysteine ligase, EC 6.3.2.5, 6.3.2.51
   ATP + L-Cysteine + 4-phosphopantothenate -> PPi + AMP + 2 H+ + (R)-4'-Phosphopantothenoyl-L-cysteine  (c0lr)
   Genes: fig|6666666.1104740.peg.898

21. 5 10 Methylenetetrahydrofolate 3 methyl 2 oxobutanoate hydroxymethyltransferase, EC 2.1.2.11
   H2O + 3-Methyl-2-oxobutanoate + 5-10-Methylenetetrahydrofolate <-> 2-Dehydropantoate + Tetrahydrofolate  (c0lr)
   Genes: fig|6666666.1104740.peg.1016

22. (R)-Pantoate:NADP+ 2-oxidoreductase, EC 1.1.1.169
   NADPH + H+ + 2-Dehydropantoate <-> NADP + Pantoate  (c0lr)

Subsystem: Pantothenate and CoA biosynthesis